One subsystem of ecModel_batch (SysBioChalmers/EnzymeConstrained_humanModels), a genome-scale metabolic model of Homo sapiens: 1286 reactions and 17 genes (part 5 of 6).

- 0.0095785 prot_A0A087WXM9 [extracellular] + pmet_HMR_0357_REV [cytosol] -> (8Z,11Z,14Z,17Z)-eicosatetraenoyl-CoA [cytosol] + AMP [cytosol] + PPi [cytosol]. (reversible) (No9), encoded by MEIKIN.
- 0.00023148 prot_Q96GR2 [extracellular] + pmet_HMR_0357 [cytosol] -> ATP [cytosol] + CoA [cytosol] + omega-3-arachidonic acid [cytosol]. (No2), encoded by ACSBG1.
- 0.00023148 prot_O95573 [extracellular] + pmet_HMR_0357 [cytosol] -> ATP [cytosol] + CoA [cytosol] + omega-3-arachidonic acid [cytosol]. (No3), encoded by ACSL3.
- 0.00023148 prot_Q5FVE4 [extracellular] + pmet_HMR_0357 [cytosol] -> ATP [cytosol] + CoA [cytosol] + omega-3-arachidonic acid [cytosol]. (No4), encoded by ACSBG2.
- 0.00023148 prot_O14975 [extracellular] + pmet_HMR_0357 [cytosol] -> ATP [cytosol] + CoA [cytosol] + omega-3-arachidonic acid [cytosol]. (No5), encoded by SLC27A2.
- 0.00023148 prot_P33121 [extracellular] + pmet_HMR_0357 [cytosol] -> ATP [cytosol] + CoA [cytosol] + omega-3-arachidonic acid [cytosol]. (No6), encoded by ACSL1.
- 0.00023148 prot_Q9UKU0 [extracellular] + pmet_HMR_0357 [cytosol] -> ATP [cytosol] + CoA [cytosol] + omega-3-arachidonic acid [cytosol]. (No7), encoded by ACSL6.
- 0.00023148 prot_Q9ULC5 [extracellular] + pmet_HMR_0357 [cytosol] -> ATP [cytosol] + CoA [cytosol] + omega-3-arachidonic acid [cytosol]. (No8), encoded by ACSL5.
- 0.00023148 prot_A0A087WXM9 [extracellular] + pmet_HMR_0357 [cytosol] -> ATP [cytosol] + CoA [cytosol] + omega-3-arachidonic acid [cytosol]. (No9), encoded by MEIKIN.
- (5Z,8Z,11Z,14Z,17Z)-eicosapentaenoyl-CoA + AMP + PPi -> pmet_HMR_0361 in the cytosol. (arm), encoded by ACSL4 or ACSBG1 or ACSL3 or ACSBG2 or SLC27A2 or ACSL1 or ACSL6 or ACSL5 or MEIKIN.
- 0.00023148 prot_O60488 [extracellular] + pmet_HMR_0361 [cytosol] -> ATP [cytosol] + CoA [cytosol] + EPA [cytosol]. (No1), encoded by ACSL4.
- ATP + CoA + EPA -> pmet_HMR_0361_REV in the cytosol. (reversible) (arm), encoded by ACSL4 or ACSBG1 or ACSL3 or ACSBG2 or SLC27A2 or ACSL1 or ACSL6 or ACSL5 or MEIKIN.
- 0.0095785 prot_O60488 [extracellular] + pmet_HMR_0361_REV [cytosol] -> (5Z,8Z,11Z,14Z,17Z)-eicosapentaenoyl-CoA [cytosol] + AMP [cytosol] + PPi [cytosol]. (reversible) (No1), encoded by ACSL4.
- 0.0095785 prot_Q96GR2 [extracellular] + pmet_HMR_0361_REV [cytosol] -> (5Z,8Z,11Z,14Z,17Z)-eicosapentaenoyl-CoA [cytosol] + AMP [cytosol] + PPi [cytosol]. (reversible) (No2), encoded by ACSBG1.
- 0.0095785 prot_O95573 [extracellular] + pmet_HMR_0361_REV [cytosol] -> (5Z,8Z,11Z,14Z,17Z)-eicosapentaenoyl-CoA [cytosol] + AMP [cytosol] + PPi [cytosol]. (reversible) (No3), encoded by ACSL3.
- 0.0095785 prot_Q5FVE4 [extracellular] + pmet_HMR_0361_REV [cytosol] -> (5Z,8Z,11Z,14Z,17Z)-eicosapentaenoyl-CoA [cytosol] + AMP [cytosol] + PPi [cytosol]. (reversible) (No4), encoded by ACSBG2.
- 0.0095785 prot_O14975 [extracellular] + pmet_HMR_0361_REV [cytosol] -> (5Z,8Z,11Z,14Z,17Z)-eicosapentaenoyl-CoA [cytosol] + AMP [cytosol] + PPi [cytosol]. (reversible) (No5), encoded by SLC27A2.
- 0.0095785 prot_P33121 [extracellular] + pmet_HMR_0361_REV [cytosol] -> (5Z,8Z,11Z,14Z,17Z)-eicosapentaenoyl-CoA [cytosol] + AMP [cytosol] + PPi [cytosol]. (reversible) (No6), encoded by ACSL1.
- 0.0095785 prot_Q9UKU0 [extracellular] + pmet_HMR_0361_REV [cytosol] -> (5Z,8Z,11Z,14Z,17Z)-eicosapentaenoyl-CoA [cytosol] + AMP [cytosol] + PPi [cytosol]. (reversible) (No7), encoded by ACSL6.
- 0.0095785 prot_Q9ULC5 [extracellular] + pmet_HMR_0361_REV [cytosol] -> (5Z,8Z,11Z,14Z,17Z)-eicosapentaenoyl-CoA [cytosol] + AMP [cytosol] + PPi [cytosol]. (reversible) (No8), encoded by ACSL5.
- 0.0095785 prot_A0A087WXM9 [extracellular] + pmet_HMR_0361_REV [cytosol] -> (5Z,8Z,11Z,14Z,17Z)-eicosapentaenoyl-CoA [cytosol] + AMP [cytosol] + PPi [cytosol]. (reversible) (No9), encoded by MEIKIN.
- 0.00023148 prot_Q96GR2 [extracellular] + pmet_HMR_0361 [cytosol] -> ATP [cytosol] + CoA [cytosol] + EPA [cytosol]. (No2), encoded by ACSBG1.
- 0.00023148 prot_O95573 [extracellular] + pmet_HMR_0361 [cytosol] -> ATP [cytosol] + CoA [cytosol] + EPA [cytosol]. (No3), encoded by ACSL3.
- 0.00023148 prot_Q5FVE4 [extracellular] + pmet_HMR_0361 [cytosol] -> ATP [cytosol] + CoA [cytosol] + EPA [cytosol]. (No4), encoded by ACSBG2.
- 0.00023148 prot_O14975 [extracellular] + pmet_HMR_0361 [cytosol] -> ATP [cytosol] + CoA [cytosol] + EPA [cytosol]. (No5), encoded by SLC27A2.
- 0.00023148 prot_P33121 [extracellular] + pmet_HMR_0361 [cytosol] -> ATP [cytosol] + CoA [cytosol] + EPA [cytosol]. (No6), encoded by ACSL1.
- 0.00023148 prot_Q9UKU0 [extracellular] + pmet_HMR_0361 [cytosol] -> ATP [cytosol] + CoA [cytosol] + EPA [cytosol]. (No7), encoded by ACSL6.
- 0.00023148 prot_Q9ULC5 [extracellular] + pmet_HMR_0361 [cytosol] -> ATP [cytosol] + CoA [cytosol] + EPA [cytosol]. (No8), encoded by ACSL5.
- 0.00023148 prot_A0A087WXM9 [extracellular] + pmet_HMR_0361 [cytosol] -> ATP [cytosol] + CoA [cytosol] + EPA [cytosol]. (No9), encoded by MEIKIN.
- (7Z,10Z,13Z,16Z,19Z)-docosapentaenoyl-CoA + AMP + PPi -> pmet_HMR_0365 in the cytosol. (arm), encoded by ACSL4 or ACSBG1 or ACSL3 or ACSBG2 or SLC27A2 or ACSL1 or ACSL6 or ACSL5 or MEIKIN.
- 0.00023148 prot_O60488 [extracellular] + pmet_HMR_0365 [cytosol] -> ATP [cytosol] + CoA [cytosol] + DPA [cytosol]. (No1), encoded by ACSL4.
- ATP + CoA + DPA -> pmet_HMR_0365_REV in the cytosol. (reversible) (arm), encoded by ACSL4 or ACSBG1 or ACSL3 or ACSBG2 or SLC27A2 or ACSL1 or ACSL6 or ACSL5 or MEIKIN.
- 0.0095785 prot_O60488 [extracellular] + pmet_HMR_0365_REV [cytosol] -> (7Z,10Z,13Z,16Z,19Z)-docosapentaenoyl-CoA [cytosol] + AMP [cytosol] + PPi [cytosol]. (reversible) (No1), encoded by ACSL4.
- 0.0095785 prot_Q96GR2 [extracellular] + pmet_HMR_0365_REV [cytosol] -> (7Z,10Z,13Z,16Z,19Z)-docosapentaenoyl-CoA [cytosol] + AMP [cytosol] + PPi [cytosol]. (reversible) (No2), encoded by ACSBG1.
- 0.0095785 prot_O95573 [extracellular] + pmet_HMR_0365_REV [cytosol] -> (7Z,10Z,13Z,16Z,19Z)-docosapentaenoyl-CoA [cytosol] + AMP [cytosol] + PPi [cytosol]. (reversible) (No3), encoded by ACSL3.
- 0.0095785 prot_Q5FVE4 [extracellular] + pmet_HMR_0365_REV [cytosol] -> (7Z,10Z,13Z,16Z,19Z)-docosapentaenoyl-CoA [cytosol] + AMP [cytosol] + PPi [cytosol]. (reversible) (No4), encoded by ACSBG2.
- 0.0095785 prot_O14975 [extracellular] + pmet_HMR_0365_REV [cytosol] -> (7Z,10Z,13Z,16Z,19Z)-docosapentaenoyl-CoA [cytosol] + AMP [cytosol] + PPi [cytosol]. (reversible) (No5), encoded by SLC27A2.
- 0.0095785 prot_P33121 [extracellular] + pmet_HMR_0365_REV [cytosol] -> (7Z,10Z,13Z,16Z,19Z)-docosapentaenoyl-CoA [cytosol] + AMP [cytosol] + PPi [cytosol]. (reversible) (No6), encoded by ACSL1.
- 0.0095785 prot_Q9UKU0 [extracellular] + pmet_HMR_0365_REV [cytosol] -> (7Z,10Z,13Z,16Z,19Z)-docosapentaenoyl-CoA [cytosol] + AMP [cytosol] + PPi [cytosol]. (reversible) (No7), encoded by ACSL6.
- 0.0095785 prot_Q9ULC5 [extracellular] + pmet_HMR_0365_REV [cytosol] -> (7Z,10Z,13Z,16Z,19Z)-docosapentaenoyl-CoA [cytosol] + AMP [cytosol] + PPi [cytosol]. (reversible) (No8), encoded by ACSL5.
- 0.0095785 prot_A0A087WXM9 [extracellular] + pmet_HMR_0365_REV [cytosol] -> (7Z,10Z,13Z,16Z,19Z)-docosapentaenoyl-CoA [cytosol] + AMP [cytosol] + PPi [cytosol]. (reversible) (No9), encoded by MEIKIN.
- 0.00023148 prot_Q96GR2 [extracellular] + pmet_HMR_0365 [cytosol] -> ATP [cytosol] + CoA [cytosol] + DPA [cytosol]. (No2), encoded by ACSBG1.
- 0.00023148 prot_O95573 [extracellular] + pmet_HMR_0365 [cytosol] -> ATP [cytosol] + CoA [cytosol] + DPA [cytosol]. (No3), encoded by ACSL3.
- 0.00023148 prot_Q5FVE4 [extracellular] + pmet_HMR_0365 [cytosol] -> ATP [cytosol] + CoA [cytosol] + DPA [cytosol]. (No4), encoded by ACSBG2.
- 0.00023148 prot_O14975 [extracellular] + pmet_HMR_0365 [cytosol] -> ATP [cytosol] + CoA [cytosol] + DPA [cytosol]. (No5), encoded by SLC27A2.
- 0.00023148 prot_P33121 [extracellular] + pmet_HMR_0365 [cytosol] -> ATP [cytosol] + CoA [cytosol] + DPA [cytosol]. (No6), encoded by ACSL1.
- 0.00023148 prot_Q9UKU0 [extracellular] + pmet_HMR_0365 [cytosol] -> ATP [cytosol] + CoA [cytosol] + DPA [cytosol]. (No7), encoded by ACSL6.
- 0.00023148 prot_Q9ULC5 [extracellular] + pmet_HMR_0365 [cytosol] -> ATP [cytosol] + CoA [cytosol] + DPA [cytosol]. (No8), encoded by ACSL5.
- 0.00023148 prot_A0A087WXM9 [extracellular] + pmet_HMR_0365 [cytosol] -> ATP [cytosol] + CoA [cytosol] + DPA [cytosol]. (No9), encoded by MEIKIN.
- (9Z,12Z,15Z,18Z,21Z)-TPA + ATP + CoA -> pmet_HMR_0369 in the cytosol. (arm), encoded by ACSL4 or ACSBG1 or ACSL3 or ACSBG2 or SLC27A2 or ACSL1 or ACSL6 or ACSL5 or MEIKIN.
- 0.0095785 prot_O60488 [extracellular] + pmet_HMR_0369 [cytosol] -> (9Z,12Z,15Z,18Z,21Z)-tetracosapentaenoyl-CoA [cytosol] + AMP [cytosol] + PPi [cytosol]. (No1), encoded by ACSL4.
- (9Z,12Z,15Z,18Z,21Z)-tetracosapentaenoyl-CoA + AMP + PPi -> pmet_HMR_0369_REV in the cytosol. (reversible) (arm), encoded by ACSL4 or ACSBG1 or ACSL3 or ACSBG2 or SLC27A2 or ACSL1 or ACSL6 or ACSL5 or MEIKIN.
- 0.00023148 prot_O60488 [extracellular] + pmet_HMR_0369_REV [cytosol] -> (9Z,12Z,15Z,18Z,21Z)-TPA [cytosol] + ATP [cytosol] + CoA [cytosol]. (reversible) (No1), encoded by ACSL4.
- 0.00023148 prot_Q96GR2 [extracellular] + pmet_HMR_0369_REV [cytosol] -> (9Z,12Z,15Z,18Z,21Z)-TPA [cytosol] + ATP [cytosol] + CoA [cytosol]. (reversible) (No2), encoded by ACSBG1.
- 0.00023148 prot_O95573 [extracellular] + pmet_HMR_0369_REV [cytosol] -> (9Z,12Z,15Z,18Z,21Z)-TPA [cytosol] + ATP [cytosol] + CoA [cytosol]. (reversible) (No3), encoded by ACSL3.
- 0.00023148 prot_Q5FVE4 [extracellular] + pmet_HMR_0369_REV [cytosol] -> (9Z,12Z,15Z,18Z,21Z)-TPA [cytosol] + ATP [cytosol] + CoA [cytosol]. (reversible) (No4), encoded by ACSBG2.
- 0.00023148 prot_O14975 [extracellular] + pmet_HMR_0369_REV [cytosol] -> (9Z,12Z,15Z,18Z,21Z)-TPA [cytosol] + ATP [cytosol] + CoA [cytosol]. (reversible) (No5), encoded by SLC27A2.
- 0.00023148 prot_P33121 [extracellular] + pmet_HMR_0369_REV [cytosol] -> (9Z,12Z,15Z,18Z,21Z)-TPA [cytosol] + ATP [cytosol] + CoA [cytosol]. (reversible) (No6), encoded by ACSL1.
- 0.00023148 prot_Q9UKU0 [extracellular] + pmet_HMR_0369_REV [cytosol] -> (9Z,12Z,15Z,18Z,21Z)-TPA [cytosol] + ATP [cytosol] + CoA [cytosol]. (reversible) (No7), encoded by ACSL6.
- 0.00023148 prot_Q9ULC5 [extracellular] + pmet_HMR_0369_REV [cytosol] -> (9Z,12Z,15Z,18Z,21Z)-TPA [cytosol] + ATP [cytosol] + CoA [cytosol]. (reversible) (No8), encoded by ACSL5.
- 0.00023148 prot_A0A087WXM9 [extracellular] + pmet_HMR_0369_REV [cytosol] -> (9Z,12Z,15Z,18Z,21Z)-TPA [cytosol] + ATP [cytosol] + CoA [cytosol]. (reversible) (No9), encoded by MEIKIN.
- 0.0095785 prot_Q96GR2 [extracellular] + pmet_HMR_0369 [cytosol] -> (9Z,12Z,15Z,18Z,21Z)-tetracosapentaenoyl-CoA [cytosol] + AMP [cytosol] + PPi [cytosol]. (No2), encoded by ACSBG1.
- 0.0095785 prot_O95573 [extracellular] + pmet_HMR_0369 [cytosol] -> (9Z,12Z,15Z,18Z,21Z)-tetracosapentaenoyl-CoA [cytosol] + AMP [cytosol] + PPi [cytosol]. (No3), encoded by ACSL3.
- 0.0095785 prot_Q5FVE4 [extracellular] + pmet_HMR_0369 [cytosol] -> (9Z,12Z,15Z,18Z,21Z)-tetracosapentaenoyl-CoA [cytosol] + AMP [cytosol] + PPi [cytosol]. (No4), encoded by ACSBG2.
- 0.0095785 prot_O14975 [extracellular] + pmet_HMR_0369 [cytosol] -> (9Z,12Z,15Z,18Z,21Z)-tetracosapentaenoyl-CoA [cytosol] + AMP [cytosol] + PPi [cytosol]. (No5), encoded by SLC27A2.
- 0.0095785 prot_P33121 [extracellular] + pmet_HMR_0369 [cytosol] -> (9Z,12Z,15Z,18Z,21Z)-tetracosapentaenoyl-CoA [cytosol] + AMP [cytosol] + PPi [cytosol]. (No6), encoded by ACSL1.
- 0.0095785 prot_Q9UKU0 [extracellular] + pmet_HMR_0369 [cytosol] -> (9Z,12Z,15Z,18Z,21Z)-tetracosapentaenoyl-CoA [cytosol] + AMP [cytosol] + PPi [cytosol]. (No7), encoded by ACSL6.
- 0.0095785 prot_Q9ULC5 [extracellular] + pmet_HMR_0369 [cytosol] -> (9Z,12Z,15Z,18Z,21Z)-tetracosapentaenoyl-CoA [cytosol] + AMP [cytosol] + PPi [cytosol]. (No8), encoded by ACSL5.
- 0.0095785 prot_A0A087WXM9 [extracellular] + pmet_HMR_0369 [cytosol] -> (9Z,12Z,15Z,18Z,21Z)-tetracosapentaenoyl-CoA [cytosol] + AMP [cytosol] + PPi [cytosol]. (No9), encoded by MEIKIN.
- (6Z,9Z,12Z,15Z,18Z,21Z)-THA + ATP + CoA -> pmet_HMR_0373 in the cytosol. (arm), encoded by ACSL4 or ACSBG1 or ACSL3 or ACSBG2 or SLC27A2 or ACSL1 or ACSL6 or ACSL5 or MEIKIN.
- 0.0095785 prot_O60488 [extracellular] + pmet_HMR_0373 [cytosol] -> (6Z,9Z,12Z,15Z,18Z,21Z)-tetracosahexaenoyl-CoA [cytosol] + AMP [cytosol] + PPi [cytosol]. (No1), encoded by ACSL4.
- (6Z,9Z,12Z,15Z,18Z,21Z)-tetracosahexaenoyl-CoA + AMP + PPi -> pmet_HMR_0373_REV in the cytosol. (reversible) (arm), encoded by ACSL4 or ACSBG1 or ACSL3 or ACSBG2 or SLC27A2 or ACSL1 or ACSL6 or ACSL5 or MEIKIN.
- 0.00023148 prot_O60488 [extracellular] + pmet_HMR_0373_REV [cytosol] -> (6Z,9Z,12Z,15Z,18Z,21Z)-THA [cytosol] + ATP [cytosol] + CoA [cytosol]. (reversible) (No1), encoded by ACSL4.
- 0.00023148 prot_Q96GR2 [extracellular] + pmet_HMR_0373_REV [cytosol] -> (6Z,9Z,12Z,15Z,18Z,21Z)-THA [cytosol] + ATP [cytosol] + CoA [cytosol]. (reversible) (No2), encoded by ACSBG1.
- 0.00023148 prot_O95573 [extracellular] + pmet_HMR_0373_REV [cytosol] -> (6Z,9Z,12Z,15Z,18Z,21Z)-THA [cytosol] + ATP [cytosol] + CoA [cytosol]. (reversible) (No3), encoded by ACSL3.
- 0.00023148 prot_Q5FVE4 [extracellular] + pmet_HMR_0373_REV [cytosol] -> (6Z,9Z,12Z,15Z,18Z,21Z)-THA [cytosol] + ATP [cytosol] + CoA [cytosol]. (reversible) (No4), encoded by ACSBG2.
- 0.00023148 prot_O14975 [extracellular] + pmet_HMR_0373_REV [cytosol] -> (6Z,9Z,12Z,15Z,18Z,21Z)-THA [cytosol] + ATP [cytosol] + CoA [cytosol]. (reversible) (No5), encoded by SLC27A2.
- 0.00023148 prot_P33121 [extracellular] + pmet_HMR_0373_REV [cytosol] -> (6Z,9Z,12Z,15Z,18Z,21Z)-THA [cytosol] + ATP [cytosol] + CoA [cytosol]. (reversible) (No6), encoded by ACSL1.
- 0.00023148 prot_Q9UKU0 [extracellular] + pmet_HMR_0373_REV [cytosol] -> (6Z,9Z,12Z,15Z,18Z,21Z)-THA [cytosol] + ATP [cytosol] + CoA [cytosol]. (reversible) (No7), encoded by ACSL6.
- 0.00023148 prot_Q9ULC5 [extracellular] + pmet_HMR_0373_REV [cytosol] -> (6Z,9Z,12Z,15Z,18Z,21Z)-THA [cytosol] + ATP [cytosol] + CoA [cytosol]. (reversible) (No8), encoded by ACSL5.
- 0.00023148 prot_A0A087WXM9 [extracellular] + pmet_HMR_0373_REV [cytosol] -> (6Z,9Z,12Z,15Z,18Z,21Z)-THA [cytosol] + ATP [cytosol] + CoA [cytosol]. (reversible) (No9), encoded by MEIKIN.
- 0.0095785 prot_Q96GR2 [extracellular] + pmet_HMR_0373 [cytosol] -> (6Z,9Z,12Z,15Z,18Z,21Z)-tetracosahexaenoyl-CoA [cytosol] + AMP [cytosol] + PPi [cytosol]. (No2), encoded by ACSBG1.
- 0.0095785 prot_O95573 [extracellular] + pmet_HMR_0373 [cytosol] -> (6Z,9Z,12Z,15Z,18Z,21Z)-tetracosahexaenoyl-CoA [cytosol] + AMP [cytosol] + PPi [cytosol]. (No3), encoded by ACSL3.
- 0.0095785 prot_Q5FVE4 [extracellular] + pmet_HMR_0373 [cytosol] -> (6Z,9Z,12Z,15Z,18Z,21Z)-tetracosahexaenoyl-CoA [cytosol] + AMP [cytosol] + PPi [cytosol]. (No4), encoded by ACSBG2.
- 0.0095785 prot_O14975 [extracellular] + pmet_HMR_0373 [cytosol] -> (6Z,9Z,12Z,15Z,18Z,21Z)-tetracosahexaenoyl-CoA [cytosol] + AMP [cytosol] + PPi [cytosol]. (No5), encoded by SLC27A2.
- 0.0095785 prot_P33121 [extracellular] + pmet_HMR_0373 [cytosol] -> (6Z,9Z,12Z,15Z,18Z,21Z)-tetracosahexaenoyl-CoA [cytosol] + AMP [cytosol] + PPi [cytosol]. (No6), encoded by ACSL1.
- 0.0095785 prot_Q9UKU0 [extracellular] + pmet_HMR_0373 [cytosol] -> (6Z,9Z,12Z,15Z,18Z,21Z)-tetracosahexaenoyl-CoA [cytosol] + AMP [cytosol] + PPi [cytosol]. (No7), encoded by ACSL6.
- 0.0095785 prot_Q9ULC5 [extracellular] + pmet_HMR_0373 [cytosol] -> (6Z,9Z,12Z,15Z,18Z,21Z)-tetracosahexaenoyl-CoA [cytosol] + AMP [cytosol] + PPi [cytosol]. (No8), encoded by ACSL5.
- 0.0095785 prot_A0A087WXM9 [extracellular] + pmet_HMR_0373 [cytosol] -> (6Z,9Z,12Z,15Z,18Z,21Z)-tetracosahexaenoyl-CoA [cytosol] + AMP [cytosol] + PPi [cytosol]. (No9), encoded by MEIKIN.
- (4Z,7Z,10Z,13Z,16Z,19Z)-docosahexaenoyl-CoA + AMP + PPi -> pmet_HMR_0377 in the cytosol. (arm), encoded by ACSL4 or ACSBG1 or ACSL3 or ACSBG2 or SLC27A2 or ACSL1 or ACSL6 or ACSL5 or MEIKIN.
- 0.00023148 prot_O60488 [extracellular] + pmet_HMR_0377 [cytosol] -> ATP [cytosol] + CoA [cytosol] + DHA [cytosol]. (No1), encoded by ACSL4.
- ATP + CoA + DHA -> pmet_HMR_0377_REV in the cytosol. (reversible) (arm), encoded by ACSL4 or ACSBG1 or ACSL3 or ACSBG2 or SLC27A2 or ACSL1 or ACSL6 or ACSL5 or MEIKIN.
- 0.0095785 prot_O60488 [extracellular] + pmet_HMR_0377_REV [cytosol] -> (4Z,7Z,10Z,13Z,16Z,19Z)-docosahexaenoyl-CoA [cytosol] + AMP [cytosol] + PPi [cytosol]. (reversible) (No1), encoded by ACSL4.
- 0.0095785 prot_Q96GR2 [extracellular] + pmet_HMR_0377_REV [cytosol] -> (4Z,7Z,10Z,13Z,16Z,19Z)-docosahexaenoyl-CoA [cytosol] + AMP [cytosol] + PPi [cytosol]. (reversible) (No2), encoded by ACSBG1.
- 0.0095785 prot_O95573 [extracellular] + pmet_HMR_0377_REV [cytosol] -> (4Z,7Z,10Z,13Z,16Z,19Z)-docosahexaenoyl-CoA [cytosol] + AMP [cytosol] + PPi [cytosol]. (reversible) (No3), encoded by ACSL3.
- 0.0095785 prot_Q5FVE4 [extracellular] + pmet_HMR_0377_REV [cytosol] -> (4Z,7Z,10Z,13Z,16Z,19Z)-docosahexaenoyl-CoA [cytosol] + AMP [cytosol] + PPi [cytosol]. (reversible) (No4), encoded by ACSBG2.
- 0.0095785 prot_O14975 [extracellular] + pmet_HMR_0377_REV [cytosol] -> (4Z,7Z,10Z,13Z,16Z,19Z)-docosahexaenoyl-CoA [cytosol] + AMP [cytosol] + PPi [cytosol]. (reversible) (No5), encoded by SLC27A2.
- 0.0095785 prot_P33121 [extracellular] + pmet_HMR_0377_REV [cytosol] -> (4Z,7Z,10Z,13Z,16Z,19Z)-docosahexaenoyl-CoA [cytosol] + AMP [cytosol] + PPi [cytosol]. (reversible) (No6), encoded by ACSL1.
- 0.0095785 prot_Q9UKU0 [extracellular] + pmet_HMR_0377_REV [cytosol] -> (4Z,7Z,10Z,13Z,16Z,19Z)-docosahexaenoyl-CoA [cytosol] + AMP [cytosol] + PPi [cytosol]. (reversible) (No7), encoded by ACSL6.
- 0.0095785 prot_Q9ULC5 [extracellular] + pmet_HMR_0377_REV [cytosol] -> (4Z,7Z,10Z,13Z,16Z,19Z)-docosahexaenoyl-CoA [cytosol] + AMP [cytosol] + PPi [cytosol]. (reversible) (No8), encoded by ACSL5.
- 0.0095785 prot_A0A087WXM9 [extracellular] + pmet_HMR_0377_REV [cytosol] -> (4Z,7Z,10Z,13Z,16Z,19Z)-docosahexaenoyl-CoA [cytosol] + AMP [cytosol] + PPi [cytosol]. (reversible) (No9), encoded by MEIKIN.
- 0.00023148 prot_Q96GR2 [extracellular] + pmet_HMR_0377 [cytosol] -> ATP [cytosol] + CoA [cytosol] + DHA [cytosol]. (No2), encoded by ACSBG1.
- 0.00023148 prot_O95573 [extracellular] + pmet_HMR_0377 [cytosol] -> ATP [cytosol] + CoA [cytosol] + DHA [cytosol]. (No3), encoded by ACSL3.
- 0.00023148 prot_Q5FVE4 [extracellular] + pmet_HMR_0377 [cytosol] -> ATP [cytosol] + CoA [cytosol] + DHA [cytosol]. (No4), encoded by ACSBG2.
- 0.00023148 prot_O14975 [extracellular] + pmet_HMR_0377 [cytosol] -> ATP [cytosol] + CoA [cytosol] + DHA [cytosol]. (No5), encoded by SLC27A2.
- 0.00023148 prot_P33121 [extracellular] + pmet_HMR_0377 [cytosol] -> ATP [cytosol] + CoA [cytosol] + DHA [cytosol]. (No6), encoded by ACSL1.
- 0.00023148 prot_Q9UKU0 [extracellular] + pmet_HMR_0377 [cytosol] -> ATP [cytosol] + CoA [cytosol] + DHA [cytosol]. (No7), encoded by ACSL6.
- 0.00023148 prot_Q9ULC5 [extracellular] + pmet_HMR_0377 [cytosol] -> ATP [cytosol] + CoA [cytosol] + DHA [cytosol]. (No8), encoded by ACSL5.
- 0.00023148 prot_A0A087WXM9 [extracellular] + pmet_HMR_0377 [cytosol] -> ATP [cytosol] + CoA [cytosol] + DHA [cytosol]. (No9), encoded by MEIKIN.
- (11Z,14Z,17Z)-eicosatrienoic acid + ATP + CoA -> pmet_HMR_0381 in the cytosol. (arm), encoded by ACSL4 or ACSBG1 or ACSL3 or ACSBG2 or SLC27A2 or ACSL1 or ACSL6 or ACSL5 or MEIKIN.
- 0.0095785 prot_O60488 [extracellular] + pmet_HMR_0381 [cytosol] -> (11Z,14Z,17Z)-eicosatrienoyl-CoA [cytosol] + AMP [cytosol] + PPi [cytosol]. (No1), encoded by ACSL4.
- (11Z,14Z,17Z)-eicosatrienoyl-CoA + AMP + PPi -> pmet_HMR_0381_REV in the cytosol. (reversible) (arm), encoded by ACSL4 or ACSBG1 or ACSL3 or ACSBG2 or SLC27A2 or ACSL1 or ACSL6 or ACSL5 or MEIKIN.
- 0.00023148 prot_O60488 [extracellular] + pmet_HMR_0381_REV [cytosol] -> (11Z,14Z,17Z)-eicosatrienoic acid [cytosol] + ATP [cytosol] + CoA [cytosol]. (reversible) (No1), encoded by ACSL4.
- 0.00023148 prot_Q96GR2 [extracellular] + pmet_HMR_0381_REV [cytosol] -> (11Z,14Z,17Z)-eicosatrienoic acid [cytosol] + ATP [cytosol] + CoA [cytosol]. (reversible) (No2), encoded by ACSBG1.
- 0.00023148 prot_O95573 [extracellular] + pmet_HMR_0381_REV [cytosol] -> (11Z,14Z,17Z)-eicosatrienoic acid [cytosol] + ATP [cytosol] + CoA [cytosol]. (reversible) (No3), encoded by ACSL3.
- 0.00023148 prot_Q5FVE4 [extracellular] + pmet_HMR_0381_REV [cytosol] -> (11Z,14Z,17Z)-eicosatrienoic acid [cytosol] + ATP [cytosol] + CoA [cytosol]. (reversible) (No4), encoded by ACSBG2.
- 0.00023148 prot_O14975 [extracellular] + pmet_HMR_0381_REV [cytosol] -> (11Z,14Z,17Z)-eicosatrienoic acid [cytosol] + ATP [cytosol] + CoA [cytosol]. (reversible) (No5), encoded by SLC27A2.
- 0.00023148 prot_P33121 [extracellular] + pmet_HMR_0381_REV [cytosol] -> (11Z,14Z,17Z)-eicosatrienoic acid [cytosol] + ATP [cytosol] + CoA [cytosol]. (reversible) (No6), encoded by ACSL1.
- 0.00023148 prot_Q9UKU0 [extracellular] + pmet_HMR_0381_REV [cytosol] -> (11Z,14Z,17Z)-eicosatrienoic acid [cytosol] + ATP [cytosol] + CoA [cytosol]. (reversible) (No7), encoded by ACSL6.
- 0.00023148 prot_Q9ULC5 [extracellular] + pmet_HMR_0381_REV [cytosol] -> (11Z,14Z,17Z)-eicosatrienoic acid [cytosol] + ATP [cytosol] + CoA [cytosol]. (reversible) (No8), encoded by ACSL5.
- 0.00023148 prot_A0A087WXM9 [extracellular] + pmet_HMR_0381_REV [cytosol] -> (11Z,14Z,17Z)-eicosatrienoic acid [cytosol] + ATP [cytosol] + CoA [cytosol]. (reversible) (No9), encoded by MEIKIN.
- 0.0095785 prot_Q96GR2 [extracellular] + pmet_HMR_0381 [cytosol] -> (11Z,14Z,17Z)-eicosatrienoyl-CoA [cytosol] + AMP [cytosol] + PPi [cytosol]. (No2), encoded by ACSBG1.
- 0.0095785 prot_O95573 [extracellular] + pmet_HMR_0381 [cytosol] -> (11Z,14Z,17Z)-eicosatrienoyl-CoA [cytosol] + AMP [cytosol] + PPi [cytosol]. (No3), encoded by ACSL3.
- 0.0095785 prot_Q5FVE4 [extracellular] + pmet_HMR_0381 [cytosol] -> (11Z,14Z,17Z)-eicosatrienoyl-CoA [cytosol] + AMP [cytosol] + PPi [cytosol]. (No4), encoded by ACSBG2.
- 0.0095785 prot_O14975 [extracellular] + pmet_HMR_0381 [cytosol] -> (11Z,14Z,17Z)-eicosatrienoyl-CoA [cytosol] + AMP [cytosol] + PPi [cytosol]. (No5), encoded by SLC27A2.
- 0.0095785 prot_P33121 [extracellular] + pmet_HMR_0381 [cytosol] -> (11Z,14Z,17Z)-eicosatrienoyl-CoA [cytosol] + AMP [cytosol] + PPi [cytosol]. (No6), encoded by ACSL1.
- 0.0095785 prot_Q9UKU0 [extracellular] + pmet_HMR_0381 [cytosol] -> (11Z,14Z,17Z)-eicosatrienoyl-CoA [cytosol] + AMP [cytosol] + PPi [cytosol]. (No7), encoded by ACSL6.
- 0.0095785 prot_Q9ULC5 [extracellular] + pmet_HMR_0381 [cytosol] -> (11Z,14Z,17Z)-eicosatrienoyl-CoA [cytosol] + AMP [cytosol] + PPi [cytosol]. (No8), encoded by ACSL5.
- 0.0095785 prot_A0A087WXM9 [extracellular] + pmet_HMR_0381 [cytosol] -> (11Z,14Z,17Z)-eicosatrienoyl-CoA [cytosol] + AMP [cytosol] + PPi [cytosol]. (No9), encoded by MEIKIN.
- 13,16,19-docosatrienoic acid + ATP + CoA -> pmet_HMR_0385 in the cytosol. (arm), encoded by ACSL4 or ACSBG1 or ACSL3 or ACSBG2 or SLC27A2 or ACSL1 or ACSL6 or ACSL5 or MEIKIN.
- 0.0095785 prot_O60488 [extracellular] + pmet_HMR_0385 [cytosol] -> 13,16,19-docosatrienoyl-CoA [cytosol] + AMP [cytosol] + PPi [cytosol]. (No1), encoded by ACSL4.
- 13,16,19-docosatrienoyl-CoA + AMP + PPi -> pmet_HMR_0385_REV in the cytosol. (reversible) (arm), encoded by ACSL4 or ACSBG1 or ACSL3 or ACSBG2 or SLC27A2 or ACSL1 or ACSL6 or ACSL5 or MEIKIN.
- 0.00023148 prot_O60488 [extracellular] + pmet_HMR_0385_REV [cytosol] -> 13,16,19-docosatrienoic acid [cytosol] + ATP [cytosol] + CoA [cytosol]. (reversible) (No1), encoded by ACSL4.
- 0.00023148 prot_Q96GR2 [extracellular] + pmet_HMR_0385_REV [cytosol] -> 13,16,19-docosatrienoic acid [cytosol] + ATP [cytosol] + CoA [cytosol]. (reversible) (No2), encoded by ACSBG1.
- 0.00023148 prot_O95573 [extracellular] + pmet_HMR_0385_REV [cytosol] -> 13,16,19-docosatrienoic acid [cytosol] + ATP [cytosol] + CoA [cytosol]. (reversible) (No3), encoded by ACSL3.
- 0.00023148 prot_Q5FVE4 [extracellular] + pmet_HMR_0385_REV [cytosol] -> 13,16,19-docosatrienoic acid [cytosol] + ATP [cytosol] + CoA [cytosol]. (reversible) (No4), encoded by ACSBG2.
- 0.00023148 prot_O14975 [extracellular] + pmet_HMR_0385_REV [cytosol] -> 13,16,19-docosatrienoic acid [cytosol] + ATP [cytosol] + CoA [cytosol]. (reversible) (No5), encoded by SLC27A2.
- 0.00023148 prot_P33121 [extracellular] + pmet_HMR_0385_REV [cytosol] -> 13,16,19-docosatrienoic acid [cytosol] + ATP [cytosol] + CoA [cytosol]. (reversible) (No6), encoded by ACSL1.
- 0.00023148 prot_Q9UKU0 [extracellular] + pmet_HMR_0385_REV [cytosol] -> 13,16,19-docosatrienoic acid [cytosol] + ATP [cytosol] + CoA [cytosol]. (reversible) (No7), encoded by ACSL6.
- 0.00023148 prot_Q9ULC5 [extracellular] + pmet_HMR_0385_REV [cytosol] -> 13,16,19-docosatrienoic acid [cytosol] + ATP [cytosol] + CoA [cytosol]. (reversible) (No8), encoded by ACSL5.
- 0.00023148 prot_A0A087WXM9 [extracellular] + pmet_HMR_0385_REV [cytosol] -> 13,16,19-docosatrienoic acid [cytosol] + ATP [cytosol] + CoA [cytosol]. (reversible) (No9), encoded by MEIKIN.
- 0.0095785 prot_Q96GR2 [extracellular] + pmet_HMR_0385 [cytosol] -> 13,16,19-docosatrienoyl-CoA [cytosol] + AMP [cytosol] + PPi [cytosol]. (No2), encoded by ACSBG1.
- 0.0095785 prot_O95573 [extracellular] + pmet_HMR_0385 [cytosol] -> 13,16,19-docosatrienoyl-CoA [cytosol] + AMP [cytosol] + PPi [cytosol]. (No3), encoded by ACSL3.
- 0.0095785 prot_Q5FVE4 [extracellular] + pmet_HMR_0385 [cytosol] -> 13,16,19-docosatrienoyl-CoA [cytosol] + AMP [cytosol] + PPi [cytosol]. (No4), encoded by ACSBG2.
- 0.0095785 prot_O14975 [extracellular] + pmet_HMR_0385 [cytosol] -> 13,16,19-docosatrienoyl-CoA [cytosol] + AMP [cytosol] + PPi [cytosol]. (No5), encoded by SLC27A2.
- 0.0095785 prot_P33121 [extracellular] + pmet_HMR_0385 [cytosol] -> 13,16,19-docosatrienoyl-CoA [cytosol] + AMP [cytosol] + PPi [cytosol]. (No6), encoded by ACSL1.
- 0.0095785 prot_Q9UKU0 [extracellular] + pmet_HMR_0385 [cytosol] -> 13,16,19-docosatrienoyl-CoA [cytosol] + AMP [cytosol] + PPi [cytosol]. (No7), encoded by ACSL6.
- 0.0095785 prot_Q9ULC5 [extracellular] + pmet_HMR_0385 [cytosol] -> 13,16,19-docosatrienoyl-CoA [cytosol] + AMP [cytosol] + PPi [cytosol]. (No8), encoded by ACSL5.
- 0.0095785 prot_A0A087WXM9 [extracellular] + pmet_HMR_0385 [cytosol] -> 13,16,19-docosatrienoyl-CoA [cytosol] + AMP [cytosol] + PPi [cytosol]. (No9), encoded by MEIKIN.
- 10,13,16,19-docosatetraenoic acid + ATP + CoA -> pmet_HMR_0389 in the cytosol. (arm), encoded by ACSL4 or ACSBG1 or ACSL3 or ACSBG2 or SLC27A2 or ACSL1 or ACSL6 or ACSL5 or MEIKIN.
- 0.0095785 prot_O60488 [extracellular] + pmet_HMR_0389 [cytosol] -> 10,13,16,19-docosatetraenoyl-CoA [cytosol] + AMP [cytosol] + PPi [cytosol]. (No1), encoded by ACSL4.
- 10,13,16,19-docosatetraenoyl-CoA + AMP + PPi -> pmet_HMR_0389_REV in the cytosol. (reversible) (arm), encoded by ACSL4 or ACSBG1 or ACSL3 or ACSBG2 or SLC27A2 or ACSL1 or ACSL6 or ACSL5 or MEIKIN.
- 0.00023148 prot_O60488 [extracellular] + pmet_HMR_0389_REV [cytosol] -> 10,13,16,19-docosatetraenoic acid [cytosol] + ATP [cytosol] + CoA [cytosol]. (reversible) (No1), encoded by ACSL4.
- 0.00023148 prot_Q96GR2 [extracellular] + pmet_HMR_0389_REV [cytosol] -> 10,13,16,19-docosatetraenoic acid [cytosol] + ATP [cytosol] + CoA [cytosol]. (reversible) (No2), encoded by ACSBG1.
- 0.00023148 prot_O95573 [extracellular] + pmet_HMR_0389_REV [cytosol] -> 10,13,16,19-docosatetraenoic acid [cytosol] + ATP [cytosol] + CoA [cytosol]. (reversible) (No3), encoded by ACSL3.
- 0.00023148 prot_Q5FVE4 [extracellular] + pmet_HMR_0389_REV [cytosol] -> 10,13,16,19-docosatetraenoic acid [cytosol] + ATP [cytosol] + CoA [cytosol]. (reversible) (No4), encoded by ACSBG2.
- 0.00023148 prot_O14975 [extracellular] + pmet_HMR_0389_REV [cytosol] -> 10,13,16,19-docosatetraenoic acid [cytosol] + ATP [cytosol] + CoA [cytosol]. (reversible) (No5), encoded by SLC27A2.
- 0.00023148 prot_P33121 [extracellular] + pmet_HMR_0389_REV [cytosol] -> 10,13,16,19-docosatetraenoic acid [cytosol] + ATP [cytosol] + CoA [cytosol]. (reversible) (No6), encoded by ACSL1.
- 0.00023148 prot_Q9UKU0 [extracellular] + pmet_HMR_0389_REV [cytosol] -> 10,13,16,19-docosatetraenoic acid [cytosol] + ATP [cytosol] + CoA [cytosol]. (reversible) (No7), encoded by ACSL6.
- 0.00023148 prot_Q9ULC5 [extracellular] + pmet_HMR_0389_REV [cytosol] -> 10,13,16,19-docosatetraenoic acid [cytosol] + ATP [cytosol] + CoA [cytosol]. (reversible) (No8), encoded by ACSL5.
- 0.00023148 prot_A0A087WXM9 [extracellular] + pmet_HMR_0389_REV [cytosol] -> 10,13,16,19-docosatetraenoic acid [cytosol] + ATP [cytosol] + CoA [cytosol]. (reversible) (No9), encoded by MEIKIN.
- 0.0095785 prot_Q96GR2 [extracellular] + pmet_HMR_0389 [cytosol] -> 10,13,16,19-docosatetraenoyl-CoA [cytosol] + AMP [cytosol] + PPi [cytosol]. (No2), encoded by ACSBG1.
- 0.0095785 prot_O95573 [extracellular] + pmet_HMR_0389 [cytosol] -> 10,13,16,19-docosatetraenoyl-CoA [cytosol] + AMP [cytosol] + PPi [cytosol]. (No3), encoded by ACSL3.
- 0.0095785 prot_Q5FVE4 [extracellular] + pmet_HMR_0389 [cytosol] -> 10,13,16,19-docosatetraenoyl-CoA [cytosol] + AMP [cytosol] + PPi [cytosol]. (No4), encoded by ACSBG2.
- 0.0095785 prot_O14975 [extracellular] + pmet_HMR_0389 [cytosol] -> 10,13,16,19-docosatetraenoyl-CoA [cytosol] + AMP [cytosol] + PPi [cytosol]. (No5), encoded by SLC27A2.
- 0.0095785 prot_P33121 [extracellular] + pmet_HMR_0389 [cytosol] -> 10,13,16,19-docosatetraenoyl-CoA [cytosol] + AMP [cytosol] + PPi [cytosol]. (No6), encoded by ACSL1.
- 0.0095785 prot_Q9UKU0 [extracellular] + pmet_HMR_0389 [cytosol] -> 10,13,16,19-docosatetraenoyl-CoA [cytosol] + AMP [cytosol] + PPi [cytosol]. (No7), encoded by ACSL6.
- 0.0095785 prot_Q9ULC5 [extracellular] + pmet_HMR_0389 [cytosol] -> 10,13,16,19-docosatetraenoyl-CoA [cytosol] + AMP [cytosol] + PPi [cytosol]. (No8), encoded by ACSL5.
- 0.0095785 prot_A0A087WXM9 [extracellular] + pmet_HMR_0389 [cytosol] -> 10,13,16,19-docosatetraenoyl-CoA [cytosol] + AMP [cytosol] + PPi [cytosol]. (No9), encoded by MEIKIN.
- 12,15,18,21-tetracosatetraenoic acid + ATP + CoA -> pmet_HMR_0393 in the cytosol. (arm), encoded by ACSL4 or ACSBG1 or ACSL3 or ACSBG2 or SLC27A2 or ACSL1 or ACSL6 or ACSL5 or MEIKIN.
- 0.0095785 prot_O60488 [extracellular] + pmet_HMR_0393 [cytosol] -> 12,15,18,21-tetracosatetraenoyl-CoA [cytosol] + AMP [cytosol] + PPi [cytosol]. (No1), encoded by ACSL4.
- 12,15,18,21-tetracosatetraenoyl-CoA + AMP + PPi -> pmet_HMR_0393_REV in the cytosol. (reversible) (arm), encoded by ACSL4 or ACSBG1 or ACSL3 or ACSBG2 or SLC27A2 or ACSL1 or ACSL6 or ACSL5 or MEIKIN.
- 0.00023148 prot_O60488 [extracellular] + pmet_HMR_0393_REV [cytosol] -> 12,15,18,21-tetracosatetraenoic acid [cytosol] + ATP [cytosol] + CoA [cytosol]. (reversible) (No1), encoded by ACSL4.
- 0.00023148 prot_Q96GR2 [extracellular] + pmet_HMR_0393_REV [cytosol] -> 12,15,18,21-tetracosatetraenoic acid [cytosol] + ATP [cytosol] + CoA [cytosol]. (reversible) (No2), encoded by ACSBG1.
- 0.00023148 prot_O95573 [extracellular] + pmet_HMR_0393_REV [cytosol] -> 12,15,18,21-tetracosatetraenoic acid [cytosol] + ATP [cytosol] + CoA [cytosol]. (reversible) (No3), encoded by ACSL3.
- 0.00023148 prot_Q5FVE4 [extracellular] + pmet_HMR_0393_REV [cytosol] -> 12,15,18,21-tetracosatetraenoic acid [cytosol] + ATP [cytosol] + CoA [cytosol]. (reversible) (No4), encoded by ACSBG2.
- 0.00023148 prot_O14975 [extracellular] + pmet_HMR_0393_REV [cytosol] -> 12,15,18,21-tetracosatetraenoic acid [cytosol] + ATP [cytosol] + CoA [cytosol]. (reversible) (No5), encoded by SLC27A2.
- 0.00023148 prot_P33121 [extracellular] + pmet_HMR_0393_REV [cytosol] -> 12,15,18,21-tetracosatetraenoic acid [cytosol] + ATP [cytosol] + CoA [cytosol]. (reversible) (No6), encoded by ACSL1.
- 0.00023148 prot_Q9UKU0 [extracellular] + pmet_HMR_0393_REV [cytosol] -> 12,15,18,21-tetracosatetraenoic acid [cytosol] + ATP [cytosol] + CoA [cytosol]. (reversible) (No7), encoded by ACSL6.
- 0.00023148 prot_Q9ULC5 [extracellular] + pmet_HMR_0393_REV [cytosol] -> 12,15,18,21-tetracosatetraenoic acid [cytosol] + ATP [cytosol] + CoA [cytosol]. (reversible) (No8), encoded by ACSL5.
- 0.00023148 prot_A0A087WXM9 [extracellular] + pmet_HMR_0393_REV [cytosol] -> 12,15,18,21-tetracosatetraenoic acid [cytosol] + ATP [cytosol] + CoA [cytosol]. (reversible) (No9), encoded by MEIKIN.
- 0.0095785 prot_Q96GR2 [extracellular] + pmet_HMR_0393 [cytosol] -> 12,15,18,21-tetracosatetraenoyl-CoA [cytosol] + AMP [cytosol] + PPi [cytosol]. (No2), encoded by ACSBG1.
- 0.0095785 prot_O95573 [extracellular] + pmet_HMR_0393 [cytosol] -> 12,15,18,21-tetracosatetraenoyl-CoA [cytosol] + AMP [cytosol] + PPi [cytosol]. (No3), encoded by ACSL3.
- 0.0095785 prot_Q5FVE4 [extracellular] + pmet_HMR_0393 [cytosol] -> 12,15,18,21-tetracosatetraenoyl-CoA [cytosol] + AMP [cytosol] + PPi [cytosol]. (No4), encoded by ACSBG2.
- 0.0095785 prot_O14975 [extracellular] + pmet_HMR_0393 [cytosol] -> 12,15,18,21-tetracosatetraenoyl-CoA [cytosol] + AMP [cytosol] + PPi [cytosol]. (No5), encoded by SLC27A2.
- 0.0095785 prot_P33121 [extracellular] + pmet_HMR_0393 [cytosol] -> 12,15,18,21-tetracosatetraenoyl-CoA [cytosol] + AMP [cytosol] + PPi [cytosol]. (No6), encoded by ACSL1.
- 0.0095785 prot_Q9UKU0 [extracellular] + pmet_HMR_0393 [cytosol] -> 12,15,18,21-tetracosatetraenoyl-CoA [cytosol] + AMP [cytosol] + PPi [cytosol]. (No7), encoded by ACSL6.
- 0.0095785 prot_Q9ULC5 [extracellular] + pmet_HMR_0393 [cytosol] -> 12,15,18,21-tetracosatetraenoyl-CoA [cytosol] + AMP [cytosol] + PPi [cytosol]. (No8), encoded by ACSL5.
- 0.0095785 prot_A0A087WXM9 [extracellular] + pmet_HMR_0393 [cytosol] -> 12,15,18,21-tetracosatetraenoyl-CoA [cytosol] + AMP [cytosol] + PPi [cytosol]. (No9), encoded by MEIKIN.
- AMP + linoleoyl-CoA + PPi -> pmet_HMR_0397 in the cytosol. (arm), encoded by ACSL4 or ACSBG1 or ACSL3 or ACSBG2 or SLC27A2 or ACSL1 or ACSL6 or ACSL5 or MEIKIN.
- 0.00023148 prot_O60488 [extracellular] + pmet_HMR_0397 [cytosol] -> ATP [cytosol] + CoA [cytosol] + linoleate [cytosol]. (No1), encoded by ACSL4.
- ATP + CoA + linoleate -> pmet_HMR_0397_REV in the cytosol. (reversible) (arm), encoded by ACSL4 or ACSBG1 or ACSL3 or ACSBG2 or SLC27A2 or ACSL1 or ACSL6 or ACSL5 or MEIKIN.
- 0.0095785 prot_O60488 [extracellular] + pmet_HMR_0397_REV [cytosol] -> AMP [cytosol] + linoleoyl-CoA [cytosol] + PPi [cytosol]. (reversible) (No1), encoded by ACSL4.
- 0.0095785 prot_Q96GR2 [extracellular] + pmet_HMR_0397_REV [cytosol] -> AMP [cytosol] + linoleoyl-CoA [cytosol] + PPi [cytosol]. (reversible) (No2), encoded by ACSBG1.
- 0.0095785 prot_O95573 [extracellular] + pmet_HMR_0397_REV [cytosol] -> AMP [cytosol] + linoleoyl-CoA [cytosol] + PPi [cytosol]. (reversible) (No3), encoded by ACSL3.
- 0.0095785 prot_Q5FVE4 [extracellular] + pmet_HMR_0397_REV [cytosol] -> AMP [cytosol] + linoleoyl-CoA [cytosol] + PPi [cytosol]. (reversible) (No4), encoded by ACSBG2.
- 0.0095785 prot_O14975 [extracellular] + pmet_HMR_0397_REV [cytosol] -> AMP [cytosol] + linoleoyl-CoA [cytosol] + PPi [cytosol]. (reversible) (No5), encoded by SLC27A2.
- 0.0095785 prot_P33121 [extracellular] + pmet_HMR_0397_REV [cytosol] -> AMP [cytosol] + linoleoyl-CoA [cytosol] + PPi [cytosol]. (reversible) (No6), encoded by ACSL1.
- 0.0095785 prot_Q9UKU0 [extracellular] + pmet_HMR_0397_REV [cytosol] -> AMP [cytosol] + linoleoyl-CoA [cytosol] + PPi [cytosol]. (reversible) (No7), encoded by ACSL6.
- 0.0095785 prot_Q9ULC5 [extracellular] + pmet_HMR_0397_REV [cytosol] -> AMP [cytosol] + linoleoyl-CoA [cytosol] + PPi [cytosol]. (reversible) (No8), encoded by ACSL5.
- 0.0095785 prot_A0A087WXM9 [extracellular] + pmet_HMR_0397_REV [cytosol] -> AMP [cytosol] + linoleoyl-CoA [cytosol] + PPi [cytosol]. (reversible) (No9), encoded by MEIKIN.
- 0.00023148 prot_Q96GR2 [extracellular] + pmet_HMR_0397 [cytosol] -> ATP [cytosol] + CoA [cytosol] + linoleate [cytosol]. (No2), encoded by ACSBG1.
- 0.00023148 prot_O95573 [extracellular] + pmet_HMR_0397 [cytosol] -> ATP [cytosol] + CoA [cytosol] + linoleate [cytosol]. (No3), encoded by ACSL3.
- 0.00023148 prot_Q5FVE4 [extracellular] + pmet_HMR_0397 [cytosol] -> ATP [cytosol] + CoA [cytosol] + linoleate [cytosol]. (No4), encoded by ACSBG2.
- 0.00023148 prot_O14975 [extracellular] + pmet_HMR_0397 [cytosol] -> ATP [cytosol] + CoA [cytosol] + linoleate [cytosol]. (No5), encoded by SLC27A2.

Subsystem: Fatty acid activation (cytosolic)